O-Antigen nucleotide sugar biosynthesis - Enterobacter sp. JJBC
KEGG pathway entj00541
Organism: Enterobacter sp. JJBC (Prokaryotes > Bacteria > Enterobacteria > Enterobacter)
Genes are placed on KEGG's reference pathway by orthology. The organism may not use every step.
Only part of this genome's gene assignments is listed here.
Class: Metabolism > Glycan biosynthesis and metabolism

ADP-LDmanHep biosynthesis, sedoheptulose-7P => ADP-LDmanHep (module M00064, complete in this genome)
1) Sedoheptulose 7-phosphate <=> D-glycero-beta-D-manno-Heptose 7-phosphate (R05645, EC 5.3.1.28). Catalysed by D-sedoheptulose 7-phosphate isomerase: lpcA (RY075_04905).
2) D-glycero-beta-D-manno-Heptose 7-phosphate => D-glycero-beta-D-manno-Heptose 1,7-bisphosphate. ATP + D-glycero-beta-D-manno-Heptose 7-phosphate <=> ADP + D-glycero-beta-D-manno-Heptose 1,7-bisphosphate (R05646, EC 2.7.1.167). Catalysed by D-beta-D-heptose 7-phosphate kinase / D-beta-D-heptose 1-phosphate adenosyltransferase: hldE (RY075_19885).
3) D-glycero-beta-D-manno-Heptose 1,7-bisphosphate => D-glycero-beta-D-manno-Heptose 1-phosphate. D-glycero-beta-D-manno-Heptose 1,7-bisphosphate + H2O <=> D-glycero-beta-D-manno-Heptose 1-phosphate + Orthophosphate (R05647, EC 3.1.3.82). Catalysed by D-glycero-D-manno-heptose 1,7-bisphosphate phosphatase: gmhB (RY075_04805).
4) D-glycero-beta-D-manno-Heptose 1-phosphate => ADP-D-glycero-beta-D-manno-heptose. ATP + D-glycero-beta-D-manno-Heptose 1-phosphate <=> Diphosphate + ADP-D-glycero-beta-D-manno-heptose (R05644, EC 2.7.7.70). Catalysed by D-beta-D-heptose 7-phosphate kinase / D-beta-D-heptose 1-phosphate adenosyltransferase: hldE.
5) ADP-D-glycero-beta-D-manno-heptose <=> ADP-L-glycero-beta-D-manno-heptose (R05176, EC 5.1.3.20). Catalysed by ADP-L-glycero-D-manno-heptose 6-epimerase: rfaD (RY075_00780).

CMP-KDO biosynthesis, ribulose-5P => CMP-KDO (module M00063, complete in this genome)
1) D-Ribulose 5-phosphate <=> D-Arabinose 5-phosphate. D-Arabinose 5-phosphate <=> D-Ribulose 5-phosphate (R01530, EC 5.3.1.13). Catalysed by arabinose-5-phosphate isomerase: kdsD (RY075_20580).
2) D-Arabinose 5-phosphate => 3-Deoxy-D-manno-octulosonate 8-phosphate. 3-Deoxy-D-manno-octulosonate 8-phosphate + Orthophosphate <=> Phosphoenolpyruvate + D-Arabinose 5-phosphate + H2O (R03254, EC 2.5.1.55). Catalysed by 2-dehydro-3-deoxyphosphooctonate aldolase (KDO 8-P synthase): kdsA (RY075_13415).
3) 3-Deoxy-D-manno-octulosonate 8-phosphate => 3-Deoxy-D-manno-octulosonate. 3-Deoxy-D-manno-octulosonate 8-phosphate + H2O <=> 3-Deoxy-D-manno-octulosonate + Orthophosphate (R03350, EC 3.1.3.45). Catalysed by 3-deoxy-D-manno-octulosonate 8-phosphate phosphatase (KDO 8-P phosphatase): kdsC (RY075_20585).
4) 3-Deoxy-D-manno-octulosonate => CMP-3-deoxy-D-manno-octulosonate. CTP + 3-Deoxy-D-manno-octulosonate <=> Diphosphate + CMP-3-deoxy-D-manno-octulosonate (R03351, EC 2.7.7.38). Catalysed by 3-deoxy-manno-octulosonate cytidylyltransferase (CMP-KDO synthetase): kdsB (RY075_07970).

dTDP-L-Rha biosynthesis, Glc-1P => dTDP-L-Rha (module M00793, complete in this genome)
1) D-Glucose 1-phosphate => dTDP-glucose. Reaction R02328.
2) dTDP-glucose => dTDP-4-oxo-6-deoxy-D-glucose. dTDP-glucose <=> dTDP-4-oxo-6-deoxy-D-glucose + H2O (R06513, EC 4.2.1.46). Catalysed by dTDP-glucose 4,6-dehydratase: rfbB (RY075_14990).
3) dTDP-4-oxo-6-deoxy-D-glucose => dTDP-4-dehydro-beta-L-rhamnose. Reaction R06514.
4) dTDP-4-dehydro-beta-L-rhamnose => dTDP-L-rhamnose. dTDP-L-rhamnose + NADP+ <=> dTDP-4-dehydro-beta-L-rhamnose + NADPH + H+ (R02777, EC 1.1.1.133). Catalysed by dTDP-4-dehydrorhamnose reductase: rfbD (RY075_14985).

GDP-DDmanHep biosynthesis, sedoheptulose-7P => GDP-DDmanHep (module M01028, partly present)
1) Sedoheptulose 7-phosphate <=> D-glycero-alpha-D-manno-Heptose 7-phosphate (R09769, EC 5.3.1.28). Catalysed by D-sedoheptulose 7-phosphate isomerase: lpcA.
2) D-glycero-alpha-D-manno-Heptose 7-phosphate => D-glycero-alpha-D-manno-Heptose 1,7-bisphosphate. Reaction R09770.
3) D-glycero-alpha-D-manno-Heptose 1,7-bisphosphate => D-glycero-alpha-D-manno-Heptose 1-phosphate. D-glycero-alpha-D-manno-Heptose 1,7-bisphosphate + H2O <=> D-glycero-alpha-D-manno-Heptose 1-phosphate + Orthophosphate (R09771, EC 3.1.3.83). Catalysed by D-glycero-D-manno-heptose 1,7-bisphosphate phosphatase: gmhB.
4) D-glycero-alpha-D-manno-Heptose 1-phosphate => GDP-D-glycero-alpha-D-manno-heptose. Reaction R09772.

Further reactions
UDP-glucose => UDP-glucuronate. UDP-glucose + H2O + 2 NAD+ <=> UDP-glucuronate + 2 NADH + 2 H+ (R00286, EC 1.1.1.22). Catalysed by UDPglucose 6-dehydrogenase: ugd (RY075_14940).
GDP-mannose => GDP-4-dehydro-6-deoxy-D-mannose. GDP-mannose <=> GDP-4-dehydro-6-deoxy-D-mannose + H2O (R00888, EC 4.2.1.47). Catalysed by GDPmannose 4,6-dehydratase: gmd (RY075_15050).
UDP-N-acetyl-alpha-D-glucosamine <=> UDP-N-acetyl-D-mannosamine (R00420, EC 5.1.3.14). Catalysed by UDP-N-acetylglucosamine 2-epimerase (non-hydrolysing): wecB (RY075_00890).
D-Mannose 1-phosphate <=> GDP-mannose. GTP + D-Mannose 1-phosphate <=> Diphosphate + GDP-mannose (R00885, EC 2.7.7.13). Catalysed by mannose-1-phosphate guanylyltransferase: cpsB (RY075_15030).
D-Glucose 1-phosphate <=> UDP-glucose. UTP + D-Glucose 1-phosphate <=> Diphosphate + UDP-glucose (R00289, EC 2.7.7.9). Catalysed by UTP--glucose-1-phosphate uridylyltransferase: galU (RY075_13280), galF (RY075_14995).
N-Acetyl-alpha-D-glucosamine 1-phosphate => UDP-N-acetyl-alpha-D-glucosamine. UTP + N-Acetyl-alpha-D-glucosamine 1-phosphate <=> Diphosphate + UDP-N-acetyl-alpha-D-glucosamine (R00416, EC 2.7.7.23). Catalysed by bifunctional UDP-N-acetylglucosamine pyrophosphorylase / glucosamine-1-phosphate N-acetyltransferase: glmU (RY075_23165).

Modules complete in this genome
CMP-KDO biosynthesis, ribulose-5P => CMP-KDO (M00063)
ADP-LDmanHep biosynthesis, sedoheptulose-7P => ADP-LDmanHep (M00064)
dTDP-L-Rha biosynthesis, Glc-1P => dTDP-L-Rha (M00793)
UDP-ManNAcA biosynthesis, UDP-GlcNAc => UDP-ManNAcA (M01014)
